One subsystem of AGORA2 Streptococcus mutans TCI 82, a genome-scale metabolic model of Streptococcus mutans TCI 82, version 2.01: 5 reactions and 2 genes.

- CMP-N-acetyl-beta-neuraminate(2-) + ganglioside GM1 <=> CMP + GD1b + H+ in the cytosol. GD1b synthase, encoded by K5E_RS0102605.
- N-Acetyl-D-galactosaminyl-1,4-beta-N-acetylneuraminyl-2,3-alpha-D- galactosyl-1,4-beta-D-glucosylceramide + CMP-N-acetyl-beta-neuraminate(2-) <=> CMP + GD2 + H+ in the cytosol. GD2 synthase, encoded by K5E_RS0102605.
- CMP-N-acetyl-beta-neuraminate(2-) + GT1a <=> CMP + GQ1 + H+ in the cytosol. GQ1 synthase, encoded by K5E_RS0102605.
- CMP-N-acetyl-beta-neuraminate(2-) + N-acetylneuraminosyl-D-galactosyl-N-acetyl-D-galactosaminyl-(N-acetylneuraminosyl)-D-galactosyl-D-glucosylceramide dianion <=> CMP + GT1b + H+ in the cytosol. GT1b synthase, encoded by K5E_RS0102605.
- GT1b + H2O => N-acetylneuraminate + GD1b in the cytosol. Sialidase, Cytosol (Neu2), encoded by K5E_RS0104380. MetaNetX MNXR85310.

Subsystem: O-glycan degradation